Aminoacyl-tRNA biosynthesis - Cupriavidus sp. Agwp_2
KEGG pathway cupa00970
Organism: Cupriavidus sp. Agwp_2 (Prokaryotes > Bacteria > Betaproteobacteria > Cupriavidus)
The steps and any description are KEGG's general ones. This genome's genes are matched to them by orthology.
Class: Genetic Information Processing > Translation

Reactions
  L-Asparaginyl-tRNA(Asn) => L-Aspartyl-tRNA(Asn). L-Asparaginyl-tRNA(Asn) + L-Glutamate + Orthophosphate + ADP <=> L-Aspartyl-tRNA(Asn) + L-Glutamine + ATP + H2O (R04212, EC 6.3.5.6). Catalysed by aspartyl-tRNA(Asn)/glutamyl-tRNA(Gln) amidotransferase subunit A: gatA (LPA45_00360), LPA45_02850, LPA45_06770, LPA45_09245, LPA45_14250, LPA45_23590; aspartyl-tRNA(Asn)/glutamyl-tRNA(Gln) amidotransferase subunit B: gatB (LPA45_00345); aspartyl-tRNA(Asn)/glutamyl-tRNA(Gln) amidotransferase subunit C: gatC (LPA45_00365).
  Glutaminyl-tRNA => L-Glutamyl-tRNA(Gln). Glutaminyl-tRNA + L-Glutamate + Orthophosphate + ADP <=> L-Glutamyl-tRNA(Gln) + L-Glutamine + ATP + H2O (R03905, EC 6.3.5.7). Catalysed by aspartyl-tRNA(Asn)/glutamyl-tRNA(Gln) amidotransferase subunit A: gatA, LPA45_02850, LPA45_06770, LPA45_09245, LPA45_14250, LPA45_23590; aspartyl-tRNA(Asn)/glutamyl-tRNA(Gln) amidotransferase subunit B: gatB; aspartyl-tRNA(Asn)/glutamyl-tRNA(Gln) amidotransferase subunit C: gatC.
  L-Glutamate => L-Glutamyl-tRNA(Glu). tRNA(Glu) + L-Glutamate + ATP <=> L-Glutamyl-tRNA(Glu) + Diphosphate + AMP (R05578, EC 6.1.1.17). Catalysed by glutamyl-tRNA synthetase: gltX (LPA45_11050).

Other genes on the map
  LPA45_11030: tRNA-Ala [K14218]
  LPA45_11045: tRNA-Ala [K14218]
  LPA45_15445: tRNA-Ala [K14218]
  LPA45_16590: tRNA-Ala [K14218]
  LPA45_16845: tRNA-Ala [K14218]
  LPA45_23465: tRNA-Ala [K14218]
  LPA45_25510: tRNA-Ala [K14218]
  LPA45_04365: tRNA-Arg [K14219]
  LPA45_11205: tRNA-Arg [K14219]
  LPA45_12325: tRNA-Arg [K14219]
  LPA45_17115: tRNA-Arg [K14219]
  LPA45_18055: tRNA-Arg [K14219]
  LPA45_11945: tRNA-Asn [K14220]
  LPA45_19505: tRNA-Asn [K14220]
  LPA45_06715: tRNA-Asp [K14221]
  LPA45_11020: tRNA-Asp [K14221]
  LPA45_11035: tRNA-Asp [K14221]
  LPA45_01130: tRNA-Cys [K14222]
  LPA45_11700: tRNA-Cys [K14222]
  LPA45_01660: tRNA-Gln [K14223]
  LPA45_11025: tRNA-Glu [K14224]
  LPA45_11040: tRNA-Glu [K14224]
  LPA45_11705: tRNA-Gly [K14225]
  LPA45_11710: tRNA-Gly [K14225]
  LPA45_13225: tRNA-Gly [K14225]
  LPA45_16570: tRNA-Gly [K14225]
  LPA45_19510: tRNA-Gly [K14225]
  LPA45_34145: tRNA-Gly [K14225]
  LPA45_10460: tRNA-His [K14226]
  LPA45_15450: tRNA-Ile [K14227]
  LPA45_16595: tRNA-Ile [K14227]
  LPA45_23470: tRNA-Ile [K14227]
  LPA45_25515: tRNA-Ile [K14227]
  LPA45_04755: tRNA-Leu [K14228]
  LPA45_06670: tRNA-Leu [K14228]
  LPA45_09425: tRNA-Leu [K14228]
  LPA45_09440: tRNA-Leu [K14228]
  LPA45_10775: tRNA-Leu [K14228]
  LPA45_11680: tRNA-Leu [K14228]
  LPA45_13900: tRNA-Leu [K14228]
  LPA45_18040: tRNA-Leu [K14228]
  LPA45_06125: tRNA-Lys [K14229]
  LPA45_06140: tRNA-Lys [K14229]
  LPA45_13005: tRNA-Lys [K14229]
  LPA45_02600: tRNA-Met [K14230]
  LPA45_04380: tRNA-Met [K14230]
  LPA45_06325: tRNA-Met [K14230]
  LPA45_10010: tRNA-Met [K14230]
  LPA45_10025: tRNA-Met [K14230]
  LPA45_12540: tRNA-Ile [K14230]
  LPA45_33070: tRNA-Ile [K14230]
  LPA45_34150: tRNA-Ile [K14230]
  LPA45_17525: tRNA-Phe [K14231]
  LPA45_06045: tRNA-Pro [K14232]
  LPA45_11215: tRNA-Pro [K14232]
  LPA45_15190: tRNA-Pro [K14232]
  LPA45_03755: tRNA-Ser [K14233]
  LPA45_04305: tRNA-Ser [K14233]
  LPA45_05650: tRNA-Ser [K14233]
  LPA45_11600: tRNA-Ser [K14233]
  LPA45_04495: tRNA-Thr [K14234]
  LPA45_15995: tRNA-Thr [K14234]
  LPA45_16565: tRNA-Thr [K14234]
  LPA45_19515: tRNA-Thr [K14234]
  LPA45_16555: tRNA-Trp [K14235]
  LPA45_16575: tRNA-Tyr [K14236]
  LPA45_06000: tRNA-Val [K14237]
  LPA45_06710: tRNA-Val [K14237]
  LPA45_09200: tRNA-Val [K14237]
  LPA45_11410: tRNA-Val [K14237]
